SRR9219827.asm1 (Gibbons-Lab/2021_microbiome_course_data): Lipids
Organism: an organism or community that the file does not name
3 reactions and 2 genes.
The model file names no subsystems; reactions are grouped by the subsystem or pathway that their identifiers have in BiGG, VMH, KEGG or MetaCyc, so a group may be only a fragment of its pathway.

reaction | equation | compartment | EC | gene rule | PMID
3 hydroxyacyl CoA dehydrogenase  acetoacetyl CoA | Acetoacetyl-CoA + H+ + NADH <-> S 3 Hydroxybutyryl CoA + NAD+ | cytosol | 1.1.1.35 | k141_29_240 | -
3 hydroxyacyl CoA dehydrogenase | 3-Hydroxy-2-methylpropanoate + NAD+ -> H+ + S Methylmalonate semialdehyde + NADH | cytosol | - | k141_29_240 | -
B-ketoacyl synthetase (n-C14:0) | Acetyl-CoA + 17 H+ + 6 Malonyl CoA + 12 NADPH -> 6 CO2 + 7 CoA + 5 H2O + 12 NADP+ + Tetradecanoate (n-C14:0) | cytosol | 2.3.1.41 | k141_29_318 | -

Genes: k141_29_240, k141_29_318